Oxidative Phosphorylation in Streptomyces venezuelae
Subsystem of Streptomyces venezuelae (jmcamza/biotech-strains-gems), a genome-scale metabolic model of Streptomyces venezuelae. It holds 16 reactions and 25 genes.
The model file names no subsystems; reactions are grouped by the subsystem or pathway that their identifiers have in BiGG, VMH, KEGG or MetaCyc, so a group may be only a fragment of its pathway.

reaction | equation | compartment | EC | gene rule | PMID
CA2abc: Calcium transport via ABC system | ATP [cytosol] + H2O [cytosol] + Calcium [extracellular space] → ADP [cytosol] + Calcium [cytosol] + H+ [cytosol] + Phosphate [cytosol] | several | 3.6.3.8 | WP_055640131.1 | -
FDH2: Formate dehydrogenase (quinone-8: 2 protons) | Formate [cytosol] + 3 H+ [cytosol] + Ubiquinone-8 [cytosol] → CO2 [cytosol] + Ubiquinol-8 [cytosol] + 2 H+ [extracellular space] | several | 1.2.2.1 | WP_055644384.1 | -
GLCDpp: Glucose dehydrogenase (ubiquinone-8 as acceptor) (periplasm) | Ubiquinone-8 [cytosol] + D-Glucose [periplasm] + H2O [periplasm] → Ubiquinol-8 [cytosol] + D-Gluconate [periplasm] + H+ [periplasm] | several | - | WP_055646008.1 | -
NADH10: NADH dehydrogenase (menaquinone-8 & 0 protons) | H+ + Menaquinone 8 + NADH → Menaquinol 8 + NAD+ | cytosol | - | WP_055642342.1 | -
NADH5: NADH dehydrogenase (ubiquinone-8 ) | H+ + NADH + Ubiquinone-8 → NAD+ + Ubiquinol-8 | cytosol | - | WP_055642281.1 | -
NADPHQR2: NADPH Quinone Reductase (Ubiquinone-8) | H+ + NADPH + Ubiquinone-8 → NADP+ + Ubiquinol-8 | cytosol | - | WP_055643544.1 | -
NADPHQR3: NADPH Quinone Reductase (Menaquinone-8) | H+ + Menaquinone 8 + NADPH → Menaquinol 8 + NADP+ | cytosol | - | WP_055642342.1 | -
NADTRHD: NAD transhydrogenase | NAD+ + NADPH → NADH + NADP+ | cytosol | 1.6.1.3 | WP_055640340.1 and WP_055640341.1 | -
NTRIR2x: Nitrite Reductase (NADH) | 5 H+ + 3 NADH + Nitrite → 2 H2O + 3 NAD+ + Ammonium | cytosol | 1.7.1.4 | (WP_055639543.1 and WP_079037613.1) or (WP_055640797.1 and WP_055643578.1 and WP_055643579.1) | -
POX: Pyruvate oxidase | H2O + Pyruvate + Ubiquinone-8 → Acetate + CO2 + Ubiquinol-8 | cytosol | - | WP_055640765.1 | -
QRr | H+ + NADPH + Ubiquinone → NADP+ + Ubiquinol | cytosol | - | WP_055642503.1 | -
THD2: NAD(P) transhydrogenase | NADH [cytosol] + NADP+ [cytosol] + 2 H+ [extracellular space] → 2 H+ [cytosol] + NAD+ [cytosol] + NADPH [cytosol] | several | 1.6.1.1 | WP_055640340.1 and WP_055640341.1 | -
THD2pp: NAD(P) transhydrogenase (periplasm) | NADH [cytosol] + NADP+ [cytosol] + 2 H+ [periplasm] → 2 H+ [cytosol] + NAD+ [cytosol] + NADPH [cytosol] | several | 1.6.1.1 | WP_055640340.1 and WP_055640341.1 | -
TRDR: Thioredoxin reductase (NADPH) | H+ + NADPH + Oxidized thioredoxin → NADP+ + Reduced thioredoxin | cytosol | 1.8.1.9 | WP_055639978.1 or WP_055642448.1 or WP_079037262.1 | -
CYO1a | 2 H+ [cytosol] + 2 Ferricytochrome c [cytosol] + Ubiquinol [cytosol] → 2 H+ [extracellular space] + 2 Ferrocytochrome c C42H53FeN8O6S2 [cytosol] + Ubiquinone [cytosol] | several | - | WP_055643995.1 and WP_055643996.1 and WP_055643997.1 | -
CYO1b | 0.5 O2 + 2 Ferrocytochrome c C42H53FeN8O6S2 → H2O + 2 Ferricytochrome c | cytosol | - | WP_017238854.1 and WP_055643991.1 and WP_055643992.1 and WP_055644184.1 | -

Genes: WP_055640131.1, WP_055643995.1, WP_055643996.1, WP_055643997.1, WP_017238854.1, WP_055643991.1, WP_055643992.1, WP_055644184.1, WP_055644384.1, WP_055646008.1, WP_055642342.1, WP_055642281.1, WP_055643544.1, WP_055640340.1, WP_055640341.1, WP_055639543.1, WP_079037613.1, WP_055640797.1, WP_055643578.1, WP_055643579.1, WP_055640765.1, WP_055642503.1, WP_055639978.1, WP_055642448.1, WP_079037262.1